Vitamin B12 metabolism in Kocuria rhizophila DC2201
Subsystem of AGORA2 Kocuria rhizophila DC2201, a genome-scale metabolic model of Kocuria rhizophila DC2201, version 2.01. It holds 8 reactions and 2 genes.
Reactions are grouped by the subsystem they have in other AGORA2 strains.

1. Cobinamide adenyltransferase, EC 2.5.1.17
   ATP + Cobinamide + H+ ⇌ Adenosyl cobinamide + triphosphate(5-)  (cytoplasm)

2. Adenosyl cobinamide kinase, EC 2.7.1.156
   Adenosyl cobinamide + ATP → Adenosyl cobinamide phosphate + ADP + H+  (cytoplasm)

3. Adenosyl cobinamide phosphate guanyltransferase, EC 2.7.1.156
   Adenosyl cobinamide phosphate + GTP + H+ → Adenosine-GDP-cobinamide + Diphosphate  (cytoplasm)

4. Adenosylcobalamin 5-phosphate synthase, EC 3.1.3.73
   Adenosine-GDP-cobinamide + N1-(alpha-D-ribosyl)-5,6-dimethylbenzimidazole → Adenosylcobalamin + GMP + H+  (cytoplasm)

5. alpha-ribazole 5-phosphate phosphatase, EC 3.1.3.-
   N1-(5-Phospho-alpha-D-ribosyl)-5,6-dimethylbenzimidazole + H2O → phosphate + N1-(alpha-D-ribosyl)-5,6-dimethylbenzimidazole  (cytoplasm)

6. S adenosyl L methionine uroporphyrinogen III C methyltransferase
   S-Adenosyl-L-methionine + Uroporphyrinogen III ⇌ S-Adenosyl-L-homocysteine + H+ + Precorrin 1  (cytoplasm)
   Genes: g.1142.peg.888

7. S adenosyl L methionine precorrin 1 C methyltransferase
   S-Adenosyl-L-methionine + Precorrin 1 ⇌ S-Adenosyl-L-homocysteine + dihydrosirohydrochlorin  (cytoplasm)
   Genes: g.1142.peg.888

8. sirohydrochlorin dehydrogenase (NAD), EC 1.3.1.76, 2.1.1.107
   dihydrosirohydrochlorin + NAD+ → H+ + NADH + sirohydrochlorin  (cytoplasm)
   Genes: 378753.5.1104_1.peg or 378753.5.1104_1.peg

Genes: g.1142.peg.888, 378753.5.1104_1.peg